AGORA2 Salmonella enterica subsp enterica serovar Pomona str ATCC 10729: genome-scale metabolic model of Salmonella enterica subsp enterica serovar Pomona str ATCC 10729 (version 2.01)
AGORA2 reconstructs the metabolism of human-associated microbes: drafts from KBase/ModelSEED refined with the DEMETER pipeline (Heinken et al. 2023, PMID 36658342).

The model has 3481 reactions, 3098 metabolites and 1384 genes. Metabolites by compartment: cytosol 2042, extracellular space 528, periplasm 528.

Subsystems (reactions, genes):
- Transport, periplasmatic: 1078, 0
- Exchange/demand reaction: 546, 119
- Glycerophospholipid metabolism: 205, 63
- Drug metabolism: 182, 3
- Fatty acid synthesis: 131, 12
- Nucleotide interconversion: 85, 68
- Xenobiotics metabolism: 45, 40
- Arginine and proline metabolism: 44, 63
- Cell wall biosynthesis: 42, 35
- Glycolysis/gluconeogenesis: 39, 59
- Vitamin B12 metabolism: 36, 30
- Reactions with no subsystem: 34, 23
- Valine, leucine, and isoleucine metabolism: 32, 33
- Pyruvate metabolism: 32, 59
- Pentose and glucuronate interconversions: 30, 53
- Fructose and mannose metabolism: 30, 57
- Lipopolysaccharide biosynthesis: 30, 32
- Pentose phosphate pathway: 29, 46
- Methionine and cysteine metabolism: 28, 33
- Folate metabolism: 28, 27
- Flavonoid, isoflavonoid, and polyphenol metabolism: 24, 21
- Ubiquinone and other terpenoid-quinone biosynthesis: 23, 18
- Citric acid cycle: 23, 38
- Starch and sucrose metabolism: 23, 26
- Pyrimidine synthesis: 23, 20
- Lysine metabolism: 22, 25
- Biotin metabolism: 22, 13
- NAD metabolism: 22, 28
- Fatty acid oxidation: 21, 19
- Aminosugar metabolism: 21, 32
- Glycine, serine, alanine, and threonine metabolism: 20, 36
- Histidine metabolism: 19, 24
- Terpenoid backbone biosynthesis: 19, 18
- Tyrosine metabolism: 18, 29
- Peptide metabolism: 18, 8
- Phenylalanine metabolism: 18, 31
- Propanoate metabolism: 16, 35
- Pyrimidine catabolism: 16, 19
- Tryptophan metabolism: 16, 24
- Miscellaneous: 16, 23
- Vitamin B6 metabolism: 15, 22
- Purine catabolism: 15, 19
- Thiamine metabolism: 15, 22
- Vitamin B2 metabolism: 14, 17
- CoA synthesis: 13, 13
- Glutathione metabolism: 13, 23
- Sulfur metabolism: 13, 21
- Purine synthesis: 13, 13
- Glyoxylate and dicarboxylate metabolism: 12, 26
- Inositol phosphate metabolism: 12, 13
- Glutamate metabolism: 12, 19
- Alanine and aspartate metabolism: 12, 20
- Butanoate metabolism: 11, 13
- Sphingolipid metabolism: 11, 8
- Galactose metabolism: 10, 17
- Beta-alanine metabolism: 9, 15
- Heme synthesis: 9, 11
- Ascorbate and aldarate metabolism: 8, 15
- Aminobenzoate degradation: 8, 9
- Urea cycle: 8, 19
- N-glycan degradation: 8, 8
- Plant polysaccharide degradation: 6, 4
- Nucleotide sugar metabolism: 6, 14
- Others: 6, 11
- Unassigned: 6, 14
- Methane metabolism: 5, 5
- O-glycan degradation: 5, 3
- Nucleotide salvage pathway: 4, 6
- Phenylpropanoid biosynthesis: 4, 2
- Steroid metabolism: 4, 6
- Cholesterol metabolism: 4, 5
- Squalene and cholesterol synthesis: 4, 7
- Geraniol degradation: 4, 9
- Vitamin A metabolism: 4, 8
- Taurine and hypotaurine metabolism: 4, 8
- Zeatin biosynthesis: 3, 4
- Fluorobenzoate degradation: 3, 1
- Tetrahydrobiopterin metabolism: 3, 2
- Bile acid metabolism: 3, 2
- Nitrogen metabolism: 3, 3
- Fatty acid biosynthesis: 3, 2
- Oxalate metabolism: 3, 3
- ROS detoxification: 3, 8
- Toluene degradation: 2, 3
- Atrazine degradation: 2, 2
- Benzoate degradation: 2, 3
- Oxidative phosphorylation: 2, 3
- Biosynthesis of siderophore group nonribosomal peptides: 2, 3
- Nicotine degradation: 2, 3
- Primary amine metabolism: 2, 1
- tRNA Charging: 2, 3
- Xylene degradation: 2, 2
- Histone phosphorylation: 2, 5
- Limonene and pinene degradation: 2, 3
- CoA catabolism: 2, 3
- Isoquinoline alkaloid biosynthesis: 2, 2
- Selenoamino acid metabolism: 2, 3
- Carbon fixation pathways in prokaryotes: 1, 4
- Glycine, serine and threonine metabolism: 1, 2
- Phosphonate and phosphinate metabolism: 1, 1
- Heparan sulfate degradation: 1, 1
- Transport, extracellular: 1, 0
- C5-branched dibasic acid metabolism: 1, 2
- Inorganic ion metabolism: 1, 1
- Arachidonic acid metabolism: 1, 2
- Naphthalene degradation: 1, 1
- D-Arginine and D-ornithine metabolism: 1, 2
- Cyanoamino acid metabolism: 1, 2
- Aminophosphonate metabolism: 1, 2
- Lipoate metabolism: 1, 2
- Phosphatidylinositol phosphate metabolism: 1, 1
- Carbon fixation in photosynthetic organisms: 1, 1
- Bile acid synthesis: 1, 4